One subsystem of Prevotella buccalis UMB0536 16933 8 22 1 (ModelSEED/AGORA2_models), a genome-scale metabolic model of Hoylesella buccalis: 27 reactions.
The model file names no subsystems; reactions are grouped by the subsystem or pathway that their identifiers have in BiGG, VMH, KEGG or MetaCyc, so a group may be only a fragment of its pathway.

- Adenosylcobalamin [periplasm] + ATP [cytoplasm] + H2O [cytoplasm] => Adenosylcobalamin [cytoplasm] + ADP [cytoplasm] + H+ [cytoplasm] + phosphate [cytoplasm]. Adenosylcobalamin transport via ABC system, periplasmatic, no gene assigned.
- L-arginine [periplasm] + ATP [cytoplasm] + H2O [cytoplasm] => ADP [cytoplasm] + L-arginine [cytoplasm] + H+ [cytoplasm] + phosphate [cytoplasm]. L-arginine transport via ABC system, periplasmatic (EC 3.6.3.21), no gene assigned.
- ATP [cytoplasm] + Cob(I)alamin [periplasm] + H2O [cytoplasm] => ADP [cytoplasm] + Cob(I)alamin [cytoplasm] + H+ [cytoplasm] + phosphate [cytoplasm]. Cob(1)alamin transport via ABC system, periplasmatic (EC 3.6.3.33), no gene assigned.
- CO2 [periplasm] <=> CO2 [cytoplasm]. CO2 Transporter via Diffusion, periplasmatic, no gene assigned.
- chromate [cytoplasm] + H+ [periplasm] <=> chromate [periplasm] + H+ [cytoplasm]. chromate transport out via proton antiport, periplasmatic, no gene assigned.
- Deoxyguanosine [periplasm] + H+ [periplasm] => Deoxyguanosine [cytoplasm] + H+ [cytoplasm]. deoxyguanosine transport in via proton symport, periplasmatic, no gene assigned.
- Deoxyinosine [periplasm] + H+ [periplasm] => Deoxyinosine [cytoplasm] + H+ [cytoplasm]. deoxyinosine transport in via proton symport, periplasmatic, no gene assigned.
- Deoxyuridine [periplasm] + H+ [periplasm] => Deoxyuridine [cytoplasm] + H+ [cytoplasm]. deoxyuridine transport in via proton symport, periplasmatic, no gene assigned.
- ATP [cytoplasm] + D-glucose [periplasm] + H2O [cytoplasm] => ADP [cytoplasm] + D-glucose [cytoplasm] + H+ [cytoplasm] + phosphate [cytoplasm]. D-glucose transport via ABC system, periplasmatic (EC 3.6.3.17), no gene assigned.
- Glycerol [cytoplasm] <=> Glycerol [periplasm]. Glycerol Transport via Channel, periplasmatic, no gene assigned.
- H2O [periplasm] <=> H2O [cytoplasm]. H2O Transport via Diffusion, periplasmatic, no gene assigned.
- H+ [periplasm] + L-histidine [periplasm] <=> H+ [cytoplasm] + L-histidine [cytoplasm]. L-histidine reversible transport via proton symport, periplasmatic, no gene assigned.
- ATP [cytoplasm] + H2O [cytoplasm] + L-isoleucine [periplasm] => ADP [cytoplasm] + H+ [cytoplasm] + L-isoleucine [cytoplasm] + phosphate [cytoplasm]. L-isoleucine transport via ABC system, periplasmatic, no gene assigned.
- H+ [periplasm] + Inosine [periplasm] <=> H+ [cytoplasm] + Inosine [cytoplasm]. Inosine Transport in via Proton Symport, Reversible, periplasmatic, no gene assigned.
- H+ [periplasm] + L-leucine [periplasm] <=> H+ [cytoplasm] + L-leucine [cytoplasm]. L-leucine reversible transport via proton symport, periplasmatic, no gene assigned.
- H+ [periplasm] + Mn2+ [periplasm] => H+ [cytoplasm] + Mn2+ [cytoplasm]. manganese transport in via proton symport, periplasmatic, no gene assigned.
- H+ [periplasm] + L-phenylalanine [periplasm] <=> H+ [cytoplasm] + L-phenylalanine [cytoplasm]. L-phenylalanine reversible transport via proton symport, periplasmatic, no gene assigned.
- H+ [periplasm] + L-proline [periplasm] <=> H+ [cytoplasm] + L-proline [cytoplasm]. L-Proline Reversible Transport via Proton Symport, periplasmatic, no gene assigned.
- ATP [cytoplasm] + H2O [cytoplasm] + Putrescine [periplasm] => ADP [cytoplasm] + H+ [cytoplasm] + phosphate [cytoplasm] + Putrescine [cytoplasm]. Putrescine-ABC transport, periplasmatic (EC 3.6.3.31), no gene assigned.
- H+ [periplasm] + L-serine [periplasm] <=> H+ [cytoplasm] + L-serine [cytoplasm]. L-serine reversible transport via proton symport, periplasmatic, no gene assigned.
- ATP [cytoplasm] + H2O [cytoplasm] + Spermidine [periplasm] => ADP [cytoplasm] + H+ [cytoplasm] + phosphate [cytoplasm] + Spermidine [cytoplasm]. spermidine transport via ABC system, periplasmatic (EC 3.6.3.31), no gene assigned.
- H+ [periplasm] + L-threonine [periplasm] <=> H+ [cytoplasm] + L-threonine [cytoplasm]. L-threonine reversible transport via proton symport, periplasmatic, no gene assigned.
- H+ [periplasm] + L-tryptophan [periplasm] <=> H+ [cytoplasm] + L-tryptophan [cytoplasm]. L-tryptophan reversible transport via proton symport, periplasmatic, no gene assigned.
- H+ [periplasm] + uracil [periplasm] => H+ [cytoplasm] + uracil [cytoplasm]. uracil transport in via proton symport, periplasmatic, no gene assigned.
- Urea [periplasm] <=> Urea [cytoplasm]. Urea Transport via Facilitate Diffusion, periplasmatic, no gene assigned.
- ATP [cytoplasm] + H2O [cytoplasm] + L-valine [periplasm] => ADP [cytoplasm] + H+ [cytoplasm] + phosphate [cytoplasm] + L-valine [cytoplasm]. L-valine transport via ABC system, periplasmatic, no gene assigned.
- H+ [periplasm] + Xanthine [periplasm] => H+ [cytoplasm] + Xanthine [cytoplasm]. xanthine transport in via proton symport, periplasmatic, no gene assigned.

Subsystem: Transport, Inner Membrane